One subsystem of Path2Models BMID000000140603, a genome-scale metabolic model of Synechococcus sp. (strain WH7803): 13 reactions and 11 genes.
The model assigns no subsystems; reactions are grouped by the KEGG pathway of their KEGG reaction, so a group may be only a fragment of its pathway. Arrows are two-way because the pipeline did not curate directions.

- H(+) + hydrogen peroxide + Iminoaspartate <=> dioxygen + L-aspartate(1-) in the intracellular. L-aspartate:oxygen oxidoreductase (EC 1.4.3.16), encoded by SynWH7803_2204.
- H(+) + H(+) + Iminoaspartate + NADPH <=> L-aspartate(1-) + NADP(+) in the intracellular. L-aspartate:NADP+ oxidoreductase (deaminating) (EC 1.4.1.21), encoded by SynWH7803_2204.
- H(+) + H(+) + NADH(2-) + Iminoaspartate <=> L-aspartate(1-) + NAD(+) in the intracellular. L-aspartate:NAD+ oxidoreductase (deaminating) (EC 1.4.1.21), encoded by SynWH7803_2204.
- H2O + ATP + deamido-NAD(2-) + L-glutamine zwitterion <=> H(+) + diphosphate(3-) + AMP + NAD(+) + L-glutamate in the intracellular. Deamido-NAD+:L-glutamine amido-ligase (AMP-forming) (EC 6.3.1.5, 6.3.5.1), encoded by SynWH7803_2009.
- H(+) + ATP + beta-nicotinamide D-ribonucleotide <=> diphosphate(3-) + NAD(+) in the intracellular. ATP:nicotinamide-nucleotide adenylyltransferase (EC 2.7.7.1, 2.7.7.18), encoded by SynWH7803_2008.
- H(+) + NADP(+) + ADP <=> ATP + NAD(+) in the intracellular. ATP:NAD+ 2'-phosphotransferase (EC 2.7.1.23), encoded by SynWH7803_1710 or SynWH7803_2287 or SynWH7803_1627 or SynWH7803_1628 or SynWH7803_1629.
- NADPH + NAD(+) <=> NADH(2-) + NADP(+) in the intracellular. NADPH:NAD+ oxidoreductase (EC 1.6.1.1, 1.6.1.2), encoded by SynWH7803_1627 or SynWH7803_1628 or SynWH7803_1629 or SynWH7803_1710 or SynWH7803_2287.
- H(+) + diphosphate(3-) + AMP + NAD(+) <=> NH4(+) + ATP + deamido-NAD(2-) in the intracellular. deamido-NAD+:ammonia ligase (AMP-forming) (EC 6.3.1.5, 6.3.5.1), encoded by SynWH7803_2009.
- H(+) + nicotinate beta-D-ribonucleotide + ATP <=> diphosphate(3-) + deamido-NAD(2-) in the intracellular. ATP:nicotinamide-nucleotide adenylyltransferase (EC 2.7.7.1, 2.7.7.18), encoded by SynWH7803_2008.
- 2 H(+) + 5-phosphoribosyl diphosphate + quinolinate(2-) <=> diphosphate(3-) + CO(2) + nicotinate beta-D-ribonucleotide in the intracellular. Nicotinate-nucleotide:pyrophosphate phosphoribosyltransferase (carboxylating) (EC 2.4.2.19), encoded by SynWH7803_2337.
- nicotinate beta-D-ribonucleotide + H2O <=> beta-D-ribosylnicotinate + phosphate in the intracellular. Nicotinate D-ribonucleotide phosphohydrolase (EC 3.1.3.5), encoded by SynWH7803_1713.
- Iminoaspartate + glycerone phosphate <=> 2 H2O + quinolinate(2-) + phosphate in the intracellular. glycerone phosphate:iminosuccinate alkyltransferase (cyclizing) (EC 2.5.1.72), encoded by SynWH7803_1198.
- H2O + beta-nicotinamide D-ribonucleotide <=> beta-nicotinamide D-riboside + phosphate in the intracellular. Nicotinamide ribonucleotide phosphohydrolase (EC 3.1.3.5), encoded by SynWH7803_1713.

Genes: SynWH7803_2204, SynWH7803_1198, SynWH7803_2337, SynWH7803_1713, SynWH7803_2008, SynWH7803_2009, SynWH7803_1710, SynWH7803_2287, SynWH7803_1627, SynWH7803_1628, SynWH7803_1629

Subsystem: Nicotinate and nicotinamide metabolism